Pathway: Nucleotide excision repair - Lacticaseibacillus paracasei W56
KEGG pathway lcw03420
Organism: Lacticaseibacillus paracasei W56 (Prokaryotes > Bacteria > Bacilli > Lacticaseibacillus)
The steps and any description are KEGG's general ones. This genome's genes are matched to them by orthology.
Class: Genetic Information Processing > Replication and repair

Genes
* mfd (BN194_26540): Transcription-repair-coupling factor [K03723; EC 5.6.2.4]
* uvrA (BN194_10450): UvrABC system protein [K03701]
* uvrA_3 (BN194_27500): UvrABC system protein [K03701]
* uvrB (BN194_10440): UvrABC system protein [K03702]
* uvrC (BN194_15400): UvrABC system protein [K03703]
